Exchange and demand reactions in Mus musculus
Subsystem of mitoMAP (BondonMickael/M_xanthus-E_coli-Predation), a genome-scale metabolic model of Mus musculus. It holds 71 reactions.

Boundary reactions, external, both ways: 2-Hydroxybutanoic acid; Acetate; Acetoacetate; 2-Oxoglutarate; beta-Alanine; L-Alanine; L-Arginine; N-(L-Arginino)succinate; L-Asparagine; L-Aspartate; (R)-3-Hydroxybutanoate; Bilirubin; Biomass; Butanoic acid; Choline; Citrate; L-Citrulline; CO; CO2; Creatine; Cyanide ion; L-Cysteine; Ethanol; Fe2; Formate; Fumarate; D-Glucose; L-Glutamine; L-Glutamate; Glycine; Glycerol; H; H2O; Hydrogen sulfide; HCO3-; Hexadecanoic acid; L-Histidine; Isocitrate; L-Isoleucine; (S)-Lactate; L-Leucine; L-Lysine; (S)-Malate; 3-Mercaptolactate; L-Methionine; NAD; NADH; Ammonia; Nitric oxide; Oxygen; Oxaloacetate; Phosphatidylcholine; Phosphocreatine; Phosphatidylethanolamine; L-Phenylalanine; Orthophosphate; Propanoate; L-Proline; Phosphatidylserine; L-Serine; Sulfite; Succinate; Thiocyanate; L-Threonine; L-Tryptophan; Thiosulfate; L-Tyrosine; Urea; L-Valine; Folate.

Boundary reactions, cytosol, leaves the system: Orotate.